Propanoate metabolism in Gardnerella pickettii JCP7719
Subsystem of 1261061.4 (emmamglass/Gardnerella_Pangenome), a genome-scale metabolic model of Gardnerella pickettii JCP7719. It holds 5 reactions and 6 genes.
The model file names no subsystems; reactions are grouped by the subsystem or pathway that their identifiers have in BiGG, VMH, KEGG or MetaCyc, so a group may be only a fragment of its pathway.
Gene identifiers with a prefix, such as gvh:HMPREF9231_0976, appear to be sequence matches in KEGG and can belong to other species.

reaction | equation | compartment | EC | gene rule | PMID
ATP:propanoate phosphotransferase | Propionate + ATP ⇌ Propionyl phosphate + ADP | cytosol | 2.7.2.1, 2.7.2.15 | gvh:HMPREF9231_0976 | -
PTAALT-RXN | Propionyl-CoA + Phosphate ⇌ CoA + Propionyl phosphate | cytosol | 2.3.1.-, 2.3.1.222, 2.3.1.8 | gvh:HMPREF9231_0975 | -
2-Hydroxybutyrate:NAD+ oxidoreductase | 2-Hydroxybutyrate + NAD ⇌ 2-Oxobutyrate + NADH + H+ | cytosol | 1.1.1.27 | gva:HMPREF0424_0663 or gvg:HMPREF0421_20527 | -
2-Oxobutanoate formate lyase | CoA + 2-Oxobutyrate ⇌ Formate + Propionyl-CoA | cytosol | 2.3.1.-, 2.3.1.54 | gvg:HMPREF0421_20633 | -
Propane-1,2-diol:NAD+ oxidoreductase | 1,2-Propanediol + NAD ⇌ NADH + H+ + L-Lactaldehyde | cytosol | 1.1.1.77 | gvh:HMPREF9231_0868 | -